flavin biosynthesis II (archaea) in Ectocarpus
Subsystem of 16bestgem Ectocarpus sp7, a genome-scale metabolic model of Ectocarpus. It holds 7 reactions and 14 genes.

1. 3,4-Dihydroxy-2-butanone 4-phosphate synthase
   D-ribulose 5-phosphate → H+ + formate + 1-deoxy-L-glycero-tetrulose 4-phosphate  (cytosol)
   Genes: (Ec_01_011850_1) or (Ec_27_004040_1) or (Ec_02_005710_1) or (Ec_05_004210_1) or (Ec_07_005770_1)

2. 6,7-Dimethyl-8-(1-D-ribityl)lumazine:6,7-dimethyl-8-(1-D-ribityl)
   5-amino-6-(D-ribitylamino)uracil + 1-deoxy-L-glycero-tetrulose 4-phosphate → 2 H2O + H+ + 6,7-dimethyl-8-(1-D-ribityl)lumazine + phosphate  (cytosol)
   Genes: Ec_27_002140_1

3. 6,7-Dimethyl-8-(1-D-ribityl)lumazine:6,7-dimethyl-8-(1-D-ribityl)
   2 6,7-dimethyl-8-(1-D-ribityl)lumazine + H+ → 5-amino-6-(D-ribitylamino)uracil + riboflavin  (cytosol)
   Genes: (Ec_00_004570_1) or (Ec_27_002140_1)

4. ATP:FMN adenylyltransferase
   FMN + ATP + H+ ⇌ FAD + diphosphate  (cytosol)
   Genes: (Ec_01_006670_1) or (Ec_04_004280_1) or (Ec_08_000130_1) or (Ec_04_004280_1 and Ec_10_002950_1) or (Ec_04_001490_1) or (Ec_10_002950_1) or (Ec_01_006670_1 and Ec_08_000130_1)

5. 2,5-diamino-6-ribosylamino-4(3H)-pyrimidinone 5'-phosphate reductase
   2,5-diamino-6-(5-phospho-D-ribosylamino)pyrimidin-4(3H)-one + NADH + H+ → 2,5-diamino-6-(5-phospho-D-ribitylamino)pyrimidin-4(3H)-one + NAD+  (cytosol)
   Genes: Ec_05_004210_1

6. 2,5-diamino-6-(5-phosphoribitylamino)pyrimidin-4(3H)-one deaminase
   H+ + 2,5-diamino-6-(5-phospho-D-ribitylamino)pyrimidin-4(3H)-one + H2O → 5-amino-6-(5-phospho-D-ribitylamino)uracil + ammonium  (cytosol)
   Genes: (Ec_07_005770_1) or (Ec_05_004210_1) or (Ec_23_000290_1)

7. pyrimidine phosphatase
   5-amino-6-(5-phospho-D-ribitylamino)uracil + H2O → 5-amino-6-(D-ribitylamino)uracil + phosphate  (cytosol)
   Genes: Ec_27_000840_1